One carbon pool by folate in endosymbiont of unidentified scaly snail isolate Monju
Subsystem of KBase model GCF_000801295.1, a genome-scale metabolic model of endosymbiont of unidentified scaly snail isolate Monju. It holds 7 reactions and 5 genes.
The model file names no subsystems; reactions are grouped by the subsystem or pathway that their identifiers have in BiGG, VMH, KEGG or MetaCyc, so a group may be only a fragment of its pathway.

1. 5-methyltetrahydrofolate:NADP+ oxidoreductase, EC 1.5.1.20
   NADP + 5-Methyltetrahydrofolate ⇌ NADPH + H+ + 5-10-Methylenetetrahydrofolate  (cytosol)
   Genes: EBS_RS09850

2. 5,10-methylenetetrahydrofolate:NADP+ oxidoreductase, EC 1.5.1.5
   NADP + 5-10-Methylenetetrahydrofolate ⇌ NADPH + 5-10-Methenyltetrahydrofolate  (cytosol)
   Genes: EBS_RS03965

3. 5,10-Methenyltetrahydrofolate 5-hydrolase(decyclizing), EC 3.5.4.9
   H2O + 5-10-Methenyltetrahydrofolate ⇌ H+ + 10-Formyltetrahydrofolate  (cytosol)
   Genes: EBS_RS03965

4. 5-methyltetrahydrofolate:NAD+ oxidoreductase, EC 1.5.1.20
   NAD + 5-Methyltetrahydrofolate ⇌ NADH + H+ + 5-10-Methylenetetrahydrofolate  (cytosol)
   Genes: EBS_RS09850

5. 5-Formyltetrahydrofolate cyclo-ligase (ADP-forming), EC 6.3.3.2
   ATP + 5-Formyltetrahydrofolate → ADP + Phosphate + 5-10-Methenyltetrahydrofolate  (cytosol)
   Genes: EBS_RS12220

6. 5,6,7,8-Tetrahydrofolate:NADP+ oxidoreductase, EC 1.5.1.3
   NADP + Tetrahydrofolate ⇌ NADPH + H+ + Dihydrofolate  (cytosol)
   Genes: EBS_RS02780 or EBS_RS11290

7. Dihydrofolate:NADP+ oxidoreductase, EC 1.5.1.3
   NADP + Dihydrofolate ⇌ NADPH + H+ + Folate  (cytosol)
   Genes: EBS_RS02780 or EBS_RS11290

Genes: EBS_RS09850, EBS_RS03965, EBS_RS12220, EBS_RS02780, EBS_RS11290